pyrimidine deoxyribonucleotides de novo biosynthesis II in an organism or community that the file does not name
Subsystem of Rectum.out.p_ctg.gfa.seq.fa.len.circular.fa.192 (ParkinsonLab/ChickenGIT_modeling), a genome-scale metabolic model of an organism or community that the file does not name. It holds 4 reactions and 2 genes.

- H+ + ATP + Formate => H2O + CO2 + dATP in the cytosol. Anaerobic Adenosine desoxribonucleotide-triphosphate reductase (EC 1.1.98.6), encoded by Rectum_out_p_ctg_gfa_seq_fa_len_circular_1124659_1122212 or Rectum_out_p_ctg_gfa_seq_fa_len_circular_1128910_1126859.
- H+ + Formate + CTP => H2O + CO2 + dCTP in the cytosol. Anaerobic Cytosine desoxribonucleotide-triphosphate reductase (EC 1.1.98.6), encoded by Rectum_out_p_ctg_gfa_seq_fa_len_circular_1124659_1122212 or Rectum_out_p_ctg_gfa_seq_fa_len_circular_1128910_1126859.
- H+ + Formate + GTP => H2O + CO2 + dGTP in the cytosol. Anaerobic Guanine desoxribonucleotide-triphosphate reductase (EC 1.1.98.6), encoded by Rectum_out_p_ctg_gfa_seq_fa_len_circular_1124659_1122212 or Rectum_out_p_ctg_gfa_seq_fa_len_circular_1128910_1126859.
- H+ + Formate + UTP => H2O + CO2 + dUTP in the cytosol. Anaerobic Uridine desoxribonucleotide-triphosphate reductase (EC 1.1.98.6), encoded by Rectum_out_p_ctg_gfa_seq_fa_len_circular_1124659_1122212 or Rectum_out_p_ctg_gfa_seq_fa_len_circular_1128910_1126859.